Cardiolipin Biosynthesis CL(16:0/i-22:0/24:0/24:0) (SMP0640091)

Organism: Rattus norvegicus
Category: Metabolite Pathway / Metabolic
Propagated by homology from SMP0209244

Summary
Cardiolipin (CL) is an important component of the inner mitochondrial membrane where it constitutes about 20% of the total lipid composition. It is essential for the optimal function of numerous enzymes that are involved in mitochondrial energy metabolism (Wikipedia). Cardiolipin biosynthesis occurs mainly in the mitochondria, but there also exists an alternative synthesis route for CDP-diacylglycerol that takes place in the endoplasmic reticulum. This second route may supplement this pathway. All membrane-localized enzymes are coloured dark green in the image. First, dihydroxyacetone phosphate (or glycerone phosphate) from glycolysis is used by the cytosolic enzyme glycerol-3-phosphate dehydrogenase [NAD(+)] to synthesize sn-glycerol 3-phosphate. Second, the mitochondrial outer membrane enzyme glycerol-3-phosphate acyltransferase esterifies an acyl-group to the sn-1 position of sn-glycerol 3-phosphate to form 1-acyl-sn-glycerol 3-phosphate (lysophosphatidic acid or LPA). Third, the enzyme 1-acyl-sn-glycerol-3-phosphate acyltransferase converts LPA into phosphatidic acid (PA or 1,2-diacyl-sn-glycerol 3-phosphate) by esterifying an acyl-group to the sn-2 position of the glycerol backbone. PA is then transferred to the inner mitochondrial membrane to continue cardiolipin synthesis. Fourth, magnesium-dependent phosphatidate cytidylyltransferase catalyzes the conversion of PA into CDP-diacylglycerol. Fifth, CDP-diacylglycerol--glycerol-3-phosphate 3-phosphatidyltransferase synthesizes phosphatidylglycerophosphate (PGP). Sixth, phosphatidylglycerophosphatase and protein-tyrosine phosphatase dephosphorylates PGP to form phosphatidylglycerol (PG). Last, cardiolipin synthase catalyzes the synthesis of cardiolipin by transferring a phosphatidyl group from a second CDP-diacylglycerol to PG. It requires a divalent metal cation cofactor.

References
PMID 15057822, PMID 22673903, PMID 15489334, PMID 15632090